Photosynthesis/respiration in an organism or community that the file does not name
Subsystem of iDT1294 (zoey-rw/soil_microbe_GEMs), a genome-scale metabolic model of an organism or community that the file does not name. It holds 18 reactions and 45 genes.

- O2 + 4 H+ + 2 Plastoquinol → 4 H+ + 2 H2O + 2 Plastoquinone in the unknown. Cytochrome bd oxidase (plastoquinone utilizing, non-proton translocating), encoded by RPE_RS02690 and RPE_RS02700.
- NADH + H+ ⇌ Hydrogen + NAD+ in the unknown. NAD-linked hydrogenase (EC 1.12.1.2, 1.12.1.5), encoded by (RPE_RS23175 and RPE_RS08615) or RPE_RS12665.
- H+ + Bicarbonate ⇌ H2O + CO2 in the unknown. Carbonic anhydrase, encoded by RPE_RS11630 and RPE_RS01710 and RPE_RS03590.
- 3 Phosphate + 3 ADP + 13 H+ ⇌ 3 H2O + 10 H+ + 3 ATP in the unknown. ATP synthase (thylakoid membrane), encoded by RPE_RS01405 and RPE_RS01410 and RPE_RS01415 and RPE_RS01420 and RPE_RS23865 and RPE_RS23870 and RPE_RS23875 and RPE_RS23880.
- 5 H+ + Plastoquinone + 2 Reduced ferredoxin → Plastoquinol + 2 Oxidized ferredoxin + 3 H+ in the unknown. NAD(P)H dehydrogenase (plastoquinone-8 & 4 protons)( Thylakoid), encoded by RPE_RS10410 or RPE_RS17780 or RPE_RS17785 or RPE_RS03550.
- 0.01 O2 + 0.99 Oxidized ferredoxin + Plastocyanin(Cu+) + PSI reaction center P700, excited → Plastocyanin(Cu2+) + 0.01 Superoxide anion + 0.99 Reduced ferredoxin + PSI reaction center P700 in the unknown. Photosystem I, encoded by RPE_RS24995 and RPE_RS06705 and RPE_RS06710 and RPE_RS06715 and RPE_RS06720 and RPE_RS06815 and RPE_RS06820.
- H+ + NADP+ + 2 Reduced ferredoxin ⇌ 2 Oxidized ferredoxin + NADPH in the unknown. Ferredoxin:NADPH oxidoreductase, encoded by RPE_RS06360.
- CO2 + H2O + 4 H+ + Plastoquinone + 2 Reduced ferredoxin → Plastoquinol + Bicarbonate + 2 Oxidized ferredoxin + 3 H+ in the unknown. NAD(P)H dehydrogenase, carbon dioxide coupled (plastoquinone-8 & 4 protons)( Thylakoid), encoded by RPE_RS08630 or (RPE_RS12690 and RPE_RS08660) or (RPE_RS127202 and RPE_RS12560 and RPE_RS12705 and RPE_RS12700 and RPE_RS08610) or (RPE_RS12655 and RPE_RS08635) or (RPE_RS12695 and RPE_RS08610 and RPE_RS04810).
- 2 Plastoquinol + O2 + 4 H+ → 2 H2O + 2 Plastoquinone + 4 H+ in the unknown. Cytochrome bd oxidase (plastoquinone utilizing, non-proton translocating), encoded by RPE_RS02690 and RPE_RS02700.
- 3.9996 H+ + 1.9998 Plastoquinone + 2 H2O + 4 PSII reaction center P680, excited + 0.0004 PSII D1 protein → 1.9998 Plastoquinol + O2 + 4 H+ + 4 PSII reaction center P680 + 0.0004 Damaged PSII D1 protein in the unknown. Photosystem II, encoded by RPE_RS24995 and RPE_RS06705 and RPE_RS06710 and RPE_RS06715 and RPE_RS06720 and RPE_RS06815 and RPE_RS06820.
- Photosystem II excited chlorophyll A, Qy band (long wavelength) + PSII reaction center P680 → Chlorophyll a + PSII reaction center P680, excited in the unknown. Photosystem II charge separation, encoded by RPE_RS24995 and RPE_RS06705 and RPE_RS06710 and RPE_RS06715 and RPE_RS06720 and RPE_RS06815 and RPE_RS06820.
- Chlorophyll a + Photon (680nm-700nm) → 0.9 Photosystem I excited chlorophyll A, Qy band (long wavelength) + 0.1 Photosystem II excited chlorophyll A, Qy band (long wavelength) in the unknown. Photon absorption (680-700nm), no gene assigned.
- Photosystem I excited chlorophyll A, Qy band (long wavelength) + PSI reaction center P700 → Chlorophyll a + PSI reaction center P700, excited in the unknown. Photosystem I charge separation, encoded by RPE_RS24995 and RPE_RS06705 and RPE_RS06710 and RPE_RS06715 and RPE_RS06720 and RPE_RS06815 and RPE_RS06820.
- 2 Plastocyanin(Cu2+) + Plastoquinol + 2 H+ → Plastoquinone + 2 Plastocyanin(Cu+) + 4 H+ in the unknown. Cytb6f complex, encoded by RPE_RS02700 and RPE_RS02705.
- O2 + 7.6 H+ + 4 Plastocyanin(Cu+) → 4 Plastocyanin(Cu2+) + 2 H2O + 3.6 H+ in the unknown. Cytochrome aa3 oxidase (plastocyanin utilizing, H+/e-:  0.9), encoded by (RPE_RS19310 and RPE_RS19335) or (RPE_RS23695 and RPE_RS23745).
- 5 H+ + Plastoquinone + 2 Reduced ferredoxin → Plastoquinol + 2 Oxidized ferredoxin + 3 H+ in the unknown. NAD(P)H dehydrogenase (plastoquinone-8 & 4 protons)( Thylakoid), encoded by RPE_RS10410 or RPE_RS17780 or RPE_RS17785 or RPE_RS03550. Closed in the default model.
- CO2 + H2O + 4 H+ + Plastoquinone + 2 Reduced ferredoxin → Plastoquinol + Bicarbonate + 2 Oxidized ferredoxin + 3 H+ in the unknown. NAD(P)H dehydrogenase, carbon dioxide coupled (plastoquinone-8 & 4 protons)( Thylakoid), encoded by RPE_RS10410 or RPE_RS17780 or RPE_RS17785 or RPE_RS03550. Closed in the default model.
- 720 GTP + 1080 H2O + 360 ATP + Damaged PSII D1 protein → 720 GDP + 1080 Phosphate + 360 ADP + 1080 H+ + PSII D1 protein in the unknown. Non-growth associated maintenance: PSII D1 protein repair, no gene assigned.